Pathway: Biosynthesis of cofactors - Thermosulfidibacter takaii
KEGG pathway ttk01240
Organism: Thermosulfidibacter takaii (Prokaryotes > Bacteria > Thermosulfidibacterota > Thermosulfidibacter)
Derived from the reference map by orthology, which does not show that the pathway is active here.
Class: Pathway map

Menaquinone biosynthesis, futalosine pathway (module M00930, complete in this genome):
1. Chorismate => 3-[(1-Carboxyvinyl)oxy]benzoate. Chorismate <=> 3-[(1-Carboxyvinyl)oxy]benzoate + H2O (R10666, EC 4.2.1.151). Catalysed by chorismate dehydratase: TST_1167.
2. 3-[(1-Carboxyvinyl)oxy]benzoate => 6-Amino-6-deoxyfutalosine. S-Adenosyl-L-methionine + 3-[(1-Carboxyvinyl)oxy]benzoate + H2O <=> 6-Amino-6-deoxyfutalosine + L-Methionine + HCO3- (R10667, EC 2.5.1.120). Catalysed by aminodeoxyfutalosine synthase: TST_1168.
3. 6-Amino-6-deoxyfutalosine => Futalosine. 6-Amino-6-deoxyfutalosine + H2O <=> Futalosine + Ammonia (R10695, EC 3.5.4.40). Catalysed by aminodeoxyfutalosine deaminase: TST_1675.
4. Futalosine => Dehypoxanthine futalosine. Futalosine + H2O <=> Dehypoxanthine futalosine + Hypoxanthine (R08587, EC 3.2.2.26). Catalysed by futalosine hydrolase: mtnN (TST_1334).
5. Dehypoxanthine futalosine => Cyclic dehypoxanthine futalosine. Dehypoxanthine futalosine + S-Adenosyl-L-methionine <=> Cyclic dehypoxanthine futalosine + 5'-Deoxyadenosine + L-Methionine (R08588, EC 1.21.98.1). Catalysed by cyclic dehypoxanthinyl futalosine synthase: TST_1166.
6. Cyclic dehypoxanthine futalosine => 1,4-Dihydroxy-6-naphthoate. Cyclic dehypoxanthine futalosine <=> 1,4-Dihydroxy-6-naphthoate + Glycerone (R08589, EC 4.1.99.29). Catalysed by 5,8-dihydroxy-2-naphthoate synthase: TST_1323.

Pyrimidine ribonucleotide biosynthesis, UMP => UDP/UTP,CDP/CTP (module M00052, complete in this genome):
1. UMP <=> UDP. ATP + UMP <=> ADP + UDP (R00158, EC 2.7.4.22). Catalysed by uridylate kinase: pyrH (TST_1640).
2. UDP <=> UTP. ATP + UDP <=> ADP + UTP (R00156, EC 2.7.4.6). Catalysed by nucleoside-diphosphate kinase: ndk (TST_0286).
3. UTP => CTP. ATP + UTP + Ammonia <=> ADP + Orthophosphate + CTP (R00571, EC 6.3.4.2). Catalysed by CTP synthase: pyrG (TST_1221). Alternatively: ATP + UTP + L-Glutamine + H2O <=> ADP + Orthophosphate + CTP + L-Glutamate (R00573, EC 6.3.4.2). Catalysed by CTP synthase: pyrG.
4. CTP <=> CDP. ATP + CDP <=> ADP + CTP (R00570, EC 2.7.4.6). Catalysed by nucleoside-diphosphate kinase: ndk.

NAD biosynthesis, aspartate => quinolinate => NAD (module M00115, complete in this genome):
1. L-Aspartate => Iminoaspartate. L-Aspartate + Oxygen <=> Iminoaspartate + Hydrogen peroxide (R00481, EC 1.4.3.16). Catalysed by L-aspartate oxidase: nadB (TST_1277).
2. Iminoaspartate => Quinolinate. Quinolinate + 2 H2O + Orthophosphate <=> Iminoaspartate + Glycerone phosphate (R04292, EC 2.5.1.72). Catalysed by quinolinate synthase: TST_1279, TST_1602.
3. Quinolinate => Nicotinate D-ribonucleotide. Nicotinate D-ribonucleotide + Diphosphate + CO2 <=> Quinolinate + 5-Phospho-alpha-D-ribose 1-diphosphate (R03348, EC 2.4.2.19). Catalysed by nicotinate-nucleotide pyrophosphorylase (carboxylating): nadC (TST_1280).
4. Nicotinate D-ribonucleotide => Deamino-NAD+. ATP + Nicotinate D-ribonucleotide <=> Diphosphate + Deamino-NAD+ (R03005, EC 2.7.7.18). Catalysed by nicotinate-nucleotide adenylyltransferase: nadD (TST_0542).
5. Deamino-NAD+ => NAD+. ATP + Deamino-NAD+ + L-Glutamine + H2O <=> AMP + Diphosphate + NAD+ + L-Glutamate (R00257, EC 6.3.5.1). Catalysed by NAD+ synthase (glutamine-hydrolysing): nadE (TST_1345).

Coenzyme A biosynthesis, pantothenate => CoA (module M00120, complete in this genome):
1. Pantothenate => D-4'-Phosphopantothenate. ATP + Pantothenate <=> ADP + D-4'-Phosphopantothenate (R03018, EC 2.7.1.33). Catalysed by type III pantothenate kinase: coaX (TST_0610).
2. D-4'-Phosphopantothenate => (R)-4'-Phosphopantothenoyl-L-cysteine. CTP + D-4'-Phosphopantothenate + L-Cysteine <=> CMP + Diphosphate + (R)-4'-Phosphopantothenoyl-L-cysteine (R04231, EC 6.3.2.5). Catalysed by phosphopantothenoylcysteine decarboxylase / phosphopantothenate---cysteine ligase: coaBC (TST_0272).
3. (R)-4'-Phosphopantothenoyl-L-cysteine => Pantetheine 4'-phosphate. (R)-4'-Phosphopantothenoyl-L-cysteine <=> Pantetheine 4'-phosphate + CO2 (R03269, EC 4.1.1.36). Catalysed by phosphopantothenoylcysteine decarboxylase / phosphopantothenate---cysteine ligase: coaBC.
4. Pantetheine 4'-phosphate => Dephospho-CoA. ATP + Pantetheine 4'-phosphate <=> Diphosphate + Dephospho-CoA (R03035, EC 2.7.7.3). Catalysed by pantetheine-phosphate adenylyltransferase: coaD (TST_0331).
5. Dephospho-CoA => CoA. ATP + Dephospho-CoA <=> ADP + CoA (R00130, EC 2.7.1.24). Catalysed by dephospho-CoA kinase: coaE (TST_0982).

Biotin biosynthesis, pimeloyl-ACP/CoA => biotin (module M00123, complete in this genome):
1. Pimeloyl-[acyl-carrier protein] => 8-Amino-7-oxononanoate. Pimeloyl-[acyl-carrier protein] + L-Alanine <=> 8-Amino-7-oxononanoate + Acyl-carrier protein + CO2 (R10124, EC 2.3.1.47). Catalysed by 8-amino-7-oxononanoate synthase: bioF (TST_1266).
2. New starting compound: Pimeloyl-CoA => 8-Amino-7-oxononanoate. Pimeloyl-CoA + L-Alanine <=> 8-Amino-7-oxononanoate + CoA + CO2 (R03210, EC 2.3.1.47). Catalysed by 8-amino-7-oxononanoate synthase: bioF.
3. 8-Amino-7-oxononanoate => 7,8-Diaminononanoate. S-Adenosyl-L-methionine + 8-Amino-7-oxononanoate <=> S-Adenosyl-4-methylthio-2-oxobutanoate + 7,8-Diaminononanoate (R03231, EC 2.6.1.62). Catalysed by adenosylmethionine---8-amino-7-oxononanoate aminotransferase: bioA (TST_0832).
4. 7,8-Diaminononanoate => Dethiobiotin. ATP + 7,8-Diaminononanoate + CO2 <=> ADP + Orthophosphate + Dethiobiotin (R03182, EC 6.3.3.3). Catalysed by dethiobiotin synthetase: bioD (TST_1301).
5. Dethiobiotin => Biotin. Dethiobiotin + Sulfur donor + 2 S-Adenosyl-L-methionine + 2 e- + 2 H+ <=> Biotin + 2 L-Methionine + 2 5'-Deoxyadenosine (R01078, EC 2.8.1.6). Catalysed by biotin synthase: bioB (TST_0561).

Thiamine biosynthesis, archaea, AIR (+ NAD+) => TMP/TPP (module M00896, complete in this genome):
1. Glycine + NAD+ => ADP-5-ethyl-4-methylthiazole-2-carboxylate. NAD+ + Glycine + Hydrogen sulfide <=> Nicotinamide + ADP-5-ethyl-4-methylthiazole-2-carboxylate + 3 H2O (R12026, EC 2.4.2.59). Catalysed by sulfide-dependent adenosine diphosphate thiazole synthase: thi1 (TST_0727).
2. ADP-5-ethyl-4-methylthiazole-2-carboxylate => 2-(2-Carboxy-4-methylthiazol-5-yl)ethyl phosphate. Reaction R10711. No gene is listed for this step.
3. New starting compound: Aminoimidazole ribotide => 4-Amino-2-methyl-5-(phosphooxymethyl)pyrimidine. Aminoimidazole ribotide + S-Adenosyl-L-methionine <=> 4-Amino-2-methyl-5-(phosphooxymethyl)pyrimidine + 5'-Deoxyadenosine + L-Methionine + Formate + CO (R03472, EC 4.1.99.17). Catalysed by phosphomethylpyrimidine synthase: TST_0725.
4. 4-Amino-2-methyl-5-(phosphooxymethyl)pyrimidine => 4-Amino-5-hydroxymethyl-2-methylpyrimidine diphosphate. ATP + 4-Amino-2-methyl-5-(phosphooxymethyl)pyrimidine <=> ADP + 4-Amino-5-hydroxymethyl-2-methylpyrimidine diphosphate (R04509, EC 2.7.4.7). Catalysed by hydroxymethylpyrimidine kinase / phosphomethylpyrimidine kinase / thiamine-phosphate diphosphorylase: thiD (TST_1656).
5. 4-Amino-5-hydroxymethyl-2-methylpyrimidine diphosphate + 2-(2-Carboxy-4-methylthiazol-5-yl)ethyl phosphate => Thiamin monophosphate. 4-Amino-5-hydroxymethyl-2-methylpyrimidine diphosphate + 2-(2-Carboxy-4-methylthiazol-5-yl)ethyl phosphate <=> Thiamin monophosphate + Diphosphate + CO2 (R10712, EC 2.5.1.3). Catalysed by thiamine-phosphate pyrophosphorylase: thiE (TST_0726); hydroxymethylpyrimidine kinase / phosphomethylpyrimidine kinase / thiamine-phosphate diphosphorylase: thiD.
6. Thiamin monophosphate => Thiamin diphosphate. ATP + Thiamin monophosphate <=> ADP + Thiamin diphosphate (R00617, EC 2.7.4.16). Catalysed by thiamine-monophosphate kinase: thiL (TST_1039).

Adenine ribonucleotide biosynthesis, IMP => ADP,ATP (module M00049, complete in this genome):
1. IMP => N6-(1,2-Dicarboxyethyl)-AMP. GTP + IMP + L-Aspartate <=> GDP + Orthophosphate + N6-(1,2-Dicarboxyethyl)-AMP (R01135, EC 6.3.4.4). Catalysed by adenylosuccinate synthase: purA (TST_0841).
2. N6-(1,2-Dicarboxyethyl)-AMP => AMP. N6-(1,2-Dicarboxyethyl)-AMP <=> Fumarate + AMP (R01083, EC 4.3.2.2). Catalysed by adenylosuccinate lyase: purB (TST_1347).
3. AMP => ADP. ATP + AMP <=> 2 ADP (R00127, EC 2.7.4.3). Catalysed by adenylate kinase: adk (TST_1414).
4. ADP => ATP. ATP + NDP <=> ADP + Nucleoside triphosphate (R00331, EC 2.7.4.6). Catalysed by nucleoside-diphosphate kinase: ndk.

Heme biosynthesis, plants and bacteria, glutamate => heme (module M00121, partly present):
1. L-Glutamate => L-Glutamyl-tRNA(Glu). tRNA(Glu) + L-Glutamate + ATP <=> L-Glutamyl-tRNA(Glu) + Diphosphate + AMP (R05578, EC 6.1.1.17, 6.1.1.24). Catalysed by glutamyl-tRNA synthetase: TST_1170; nondiscriminating glutamyl-tRNA synthetase: TST_1064.
2. L-Glutamyl-tRNA(Glu) => (S)-4-Amino-5-oxopentanoate. L-Glutamyl-tRNA(Glu) + NADPH + H+ <=> (S)-4-Amino-5-oxopentanoate + tRNA(Glu) + NADP+ (R04109, EC 1.2.1.70). Catalysed by glutamyl-tRNA reductase: hemA (TST_1779).
3. (S)-4-Amino-5-oxopentanoate => 5-Aminolevulinate. 5-Aminolevulinate <=> (S)-4-Amino-5-oxopentanoate (R02272, EC 5.4.3.8). Catalysed by glutamate-1-semialdehyde 2,1-aminomutase: TST_0521, TST_0971.
4. 5-Aminolevulinate => Porphobilinogen. 2 5-Aminolevulinate <=> Porphobilinogen + 2 H2O (R00036, EC 4.2.1.24). Catalysed by porphobilinogen synthase: hemB (TST_0781).
5. Porphobilinogen => Hydroxymethylbilane. 4 Porphobilinogen + H2O <=> Hydroxymethylbilane + 4 Ammonia (R00084, EC 2.5.1.61). Catalysed by hydroxymethylbilane synthase: hemC (TST_1780).
6. Hydroxymethylbilane => Uroporphyrinogen III. Hydroxymethylbilane <=> Uroporphyrinogen III + H2O (R03165, EC 4.2.1.75). Catalysed by uroporphyrinogen-III synthase: hemD (TST_0800).
7. Uroporphyrinogen III => Coproporphyrinogen III. Uroporphyrinogen III <=> Coproporphyrinogen III + 4 CO2 (R03197, EC 4.1.1.37). Catalysed by uroporphyrinogen decarboxylase: hemE (TST_1455).
8. Coproporphyrinogen III => Protoporphyrinogen IX. Reaction R03220 or R06895. No gene is listed for this step.
9. Protoporphyrinogen IX => Protoporphyrin. Protoporphyrinogen IX + 3 Oxygen <=> Protoporphyrin + 3 Hydrogen peroxide (R03222, EC 1.3.3.4). Catalysed by protoporphyrinogen/coproporphyrinogen III oxidase: hemY (TST_0876).
10. Protoporphyrin => Heme. Protoporphyrin + Fe2+ <=> Heme + 2 H+ (R00310, EC 4.98.1.1). Catalysed by protoporphyrin/coproporphyrin ferrochelatase: hemH (TST_0877).

Cobalamin biosynthesis, cobyrinate a,c-diamide => cobalamin (module M00122, partly present):
1. Cob(II)yrinate a,c diamide => Adenosyl cobyrinate a,c diamide. 2 ATP + 2 Cob(II)yrinate a,c diamide + [Reduced NADPH---hemoprotein reductase] <=> 2 Triphosphate + 2 Adenosyl cobyrinate a,c diamide + [Oxidized NADPH---hemoprotein reductase] (R12184, EC 2.5.1.17). Catalysed by cob(I)alamin adenosyltransferase: TST_0288, TST_1021.
2. Adenosyl cobyrinate a,c diamide => Adenosyl cobyrinate hexaamide. Adenosyl cobyrinate a,c diamide + 4 L-Glutamine + 4 ATP + 4 H2O <=> Adenosyl cobyrinate hexaamide + 4 L-Glutamate + 4 Orthophosphate + 4 ADP (R05225, EC 6.3.5.10). Catalysed by adenosylcobyric acid synthase: cobQ (TST_1549).
3. Adenosyl cobyrinate hexaamide => Adenosyl cobinamide. ATP + Adenosyl cobyrinate hexaamide + (R)-1-Aminopropan-2-ol <=> ADP + Orthophosphate + Adenosyl cobinamide (R07302, EC 6.3.1.10). Catalysed by adenosylcobinamide-phosphate synthase: cbiB (TST_0938).
4. Adenosyl cobinamide => Adenosyl cobinamide phosphate. Adenosyl cobinamide + ATP <=> Adenosyl cobinamide phosphate + ADP (R05221, EC 2.7.1.156). Catalysed by adenosylcobinamide kinase / adenosylcobinamide-phosphate guanylyltransferase: cobP (TST_0937). Alternatively: Adenosyl cobinamide + GTP <=> Adenosyl cobinamide phosphate + GDP (R06558, EC 2.7.1.156). Catalysed by adenosylcobinamide kinase / adenosylcobinamide-phosphate guanylyltransferase: cobP.
* Alternative to steps 3-4: Adenosyl cobyrinate hexaamide => Adenosyl cobinamide phosphate. Adenosyl cobyrinate hexaamide + D-1-Aminopropan-2-ol O-phosphate + ATP <=> Adenosyl cobinamide phosphate + ADP + Orthophosphate (R06529, EC 6.3.1.10). Catalysed by adenosylcobinamide-phosphate synthase: cbiB.
5. Adenosyl cobinamide phosphate => Adenosine-GDP-cobinamide. Adenosyl cobinamide phosphate + GTP <=> Adenosine-GDP-cobinamide + Diphosphate (R05222, EC 2.7.7.62). Catalysed by adenosylcobinamide kinase / adenosylcobinamide-phosphate guanylyltransferase: cobP.
6. New starting compound: Dimethylbenzimidazole => N1-(5-Phospho-alpha-D-ribosyl)-5,6-dimethylbenzimidazole. Nicotinate D-ribonucleotide + Dimethylbenzimidazole <=> Nicotinate + N1-(5-Phospho-alpha-D-ribosyl)-5,6-dimethylbenzimidazole + H+ (R04148, EC 2.4.2.21). Catalysed by nicotinate-nucleotide--dimethylbenzimidazole phosphoribosyltransferase: TST_0939.
7. N1-(5-Phospho-alpha-D-ribosyl)-5,6-dimethylbenzimidazole => alpha-Ribazole. Reaction R04594. No gene is listed for this step.
8. Adenosine-GDP-cobinamide + alpha-Ribazole => Cobamide coenzyme. Cobamide coenzyme + GMP <=> Adenosine-GDP-cobinamide + alpha-Ribazole (R05223, EC 2.7.8.26). Catalysed by adenosylcobinamide-GDP ribazoletransferase: cobS (TST_1572).

Cobalamin biosynthesis, anaerobic, uroporphyrinogen III => sirohydrochlorin => cobyrinate a,c-diamide (module M00924, partly present):
1. Uroporphyrinogen III => Precorrin 2. 2 S-Adenosyl-L-methionine + Uroporphyrinogen III <=> 2 S-Adenosyl-L-homocysteine + Precorrin 2 (R03194, EC 2.1.1.107). Catalysed by uroporphyrin-III C-methyltransferase: cobA (TST_0132).
2. Precorrin 2 => Sirohydrochlorin. Precorrin 2 + NAD+ <=> Sirohydrochlorin + NADH + H+ (R03947, EC 1.3.1.76). Catalysed by precorrin-2 dehydrogenase: mET8 (TST_1527).
3. Sirohydrochlorin => Cobalt-sirohydrochlorin. Sirohydrochlorin + Cobalt ion <=> Cobalt-sirohydrochlorin + 2 H+ (R05807, EC 4.99.1.3). Catalysed by sirohydrochlorin cobaltochelatase: cbiK (TST_0126).
4. Cobalt-sirohydrochlorin => Cobalt-factor III. Cobalt-sirohydrochlorin + S-Adenosyl-L-methionine <=> Cobalt-factor III + S-Adenosyl-L-homocysteine (R05808, EC 2.1.1.151). Catalysed by precorrin-2/cobalt-factor-2 C20-methyltransferase: cobI- (TST_1528).
5. Cobalt-factor III => Cobalt-precorrin 4. Reaction R11580. No gene is listed for this step.
6. Cobalt-precorrin 4 => Cobalt-precorrin 5A. Cobalt-precorrin 4 + S-Adenosyl-L-methionine <=> Cobalt-precorrin 5A + S-Adenosyl-L-homocysteine (R05810, EC 2.1.1.271). Catalysed by precorrin-4/cobalt-precorrin-4 C11-methyltransferase: cobM (TST_0708).
7. Cobalt-precorrin 5A => Cobalt-precorrin 5B. Reaction R07772. No gene is listed for this step.
8. Cobalt-precorrin 5B => Cobalt-precorrin 6. Cobalt-precorrin 5B + S-Adenosyl-L-methionine <=> Cobalt-precorrin 6 + S-Adenosyl-L-homocysteine (R07773, EC 2.1.1.195). Catalysed by cobalt-precorrin-5B (C1)-methyltransferase: cbiD (TST_1526).
9. Cobalt-precorrin 6 => Cobalt-dihydro-precorrin 6. Reaction R05812. No gene is listed for this step.
10. Cobalt-dihydro-precorrin 6 => Cobalt-precorrin 7. Cobalt-dihydro-precorrin 6 + S-Adenosyl-L-methionine <=> Cobalt-precorrin 7 + S-Adenosyl-L-homocysteine + CO2 (R07774, EC 2.1.1.196). Catalysed by precorrin-6B C5,15-methyltransferase / cobalt-precorrin-6B C5,C15-methyltransferase: cobL (TST_0707).
11. Cobalt-precorrin 7 => Cobalt-precorrin 8. Cobalt-precorrin 7 + S-Adenosyl-L-methionine <=> Cobalt-precorrin 8 + S-Adenosyl-L-homocysteine (R07775, EC 2.1.1.289). Catalysed by precorrin-6B C5,15-methyltransferase / cobalt-precorrin-6B C5,C15-methyltransferase: cobL.
12. Cobalt-precorrin 8 => Cobyrinate. Reaction R05814. No gene is listed for this step.
13. Cobyrinate => Cob(II)yrinate a,c diamide. Cobyrinate + 2 L-Glutamine + 2 ATP + 2 H2O <=> Cob(II)yrinate a,c diamide + 2 L-Glutamate + 2 ADP + 2 Orthophosphate (R05815, EC 6.3.5.11). Catalysed by cobyrinic acid a,c-diamide synthase: cobB (TST_0334).

Riboflavin biosynthesis, plants and bacteria, GTP => riboflavin/FMN/FAD (module M00125, partly present):
1. GTP => 2,5-Diamino-6-(5-phospho-D-ribosylamino)pyrimidin-4(3H)-one. GTP + 4 H2O <=> Formate + 2,5-Diamino-6-(5-phospho-D-ribosylamino)pyrimidin-4(3H)-one + 2 Orthophosphate (R00425, EC 3.5.4.25). Catalysed by 3,4-dihydroxy 2-butanone 4-phosphate synthase / GTP cyclohydrolase II: ribBA (TST_1237).
2. 2,5-Diamino-6-(5-phospho-D-ribosylamino)pyrimidin-4(3H)-one => 5-Amino-6-(5'-phosphoribosylamino)uracil. 2,5-Diamino-6-(5-phospho-D-ribosylamino)pyrimidin-4(3H)-one + H2O <=> 5-Amino-6-(5'-phosphoribosylamino)uracil + Ammonia (R03459, EC 3.5.4.26). Catalysed by diaminohydroxyphosphoribosylaminopyrimidine deaminase / 5-amino-6-(5-phosphoribosylamino)uracil reductase: ribD (TST_0579).
3. 5-Amino-6-(5'-phosphoribosylamino)uracil => 5-Amino-6-(5'-phospho-D-ribitylamino)uracil. 5-Amino-6-(5'-phospho-D-ribitylamino)uracil + NADP+ <=> 5-Amino-6-(5'-phosphoribosylamino)uracil + NADPH + H+ (R03458, EC 1.1.1.193). Catalysed by diaminohydroxyphosphoribosylaminopyrimidine deaminase / 5-amino-6-(5-phosphoribosylamino)uracil reductase: ribD.
4. 5-Amino-6-(5'-phospho-D-ribitylamino)uracil => 5-Amino-6-(1-D-ribitylamino)uracil. Reaction R07280. No gene is listed for this step.
5. New starting compound: D-Ribulose 5-phosphate => L-3,4-Dihydroxybutan-2-one 4-phosphate. D-Ribulose 5-phosphate <=> L-3,4-Dihydroxybutan-2-one 4-phosphate + Formate (R07281, EC 4.1.99.12). Catalysed by 3,4-dihydroxy 2-butanone 4-phosphate synthase / GTP cyclohydrolase II: ribBA.
6. 5-Amino-6-(1-D-ribitylamino)uracil + L-3,4-Dihydroxybutan-2-one 4-phosphate => 6,7-Dimethyl-8-(D-ribityl)lumazine. 5-Amino-6-(1-D-ribitylamino)uracil + L-3,4-Dihydroxybutan-2-one 4-phosphate <=> 6,7-Dimethyl-8-(D-ribityl)lumazine + 2 H2O + Orthophosphate (R04457, EC 2.5.1.78). Catalysed by 6,7-dimethyl-8-ribityllumazine synthase: ribH (TST_1238).
7. 6,7-Dimethyl-8-(D-ribityl)lumazine => Riboflavin. 2 6,7-Dimethyl-8-(D-ribityl)lumazine <=> Riboflavin + 5-Amino-6-(1-D-ribitylamino)uracil (R00066, EC 2.5.1.9). Catalysed by riboflavin synthase: ribE (TST_0940).
8. Riboflavin => FMN. ATP + Riboflavin <=> ADP + FMN (R00549, EC 2.7.1.26). Catalysed by riboflavin kinase / FMN adenylyltransferase: ribF (TST_0820).
9. FMN => FAD. ATP + FMN <=> Diphosphate + FAD (R00161, EC 2.7.7.2). Catalysed by riboflavin kinase / FMN adenylyltransferase: ribF.

Heme biosynthesis, bacteria, glutamyl-tRNA => coproporphyrin III => heme (module M00926, partly present):
1. L-Glutamyl-tRNA(Glu) => (S)-4-Amino-5-oxopentanoate. Reaction R04109 (hemA), as in step 2 of module M00121.
2. (S)-4-Amino-5-oxopentanoate => 5-Aminolevulinate. Reaction R02272 (TST_0521, TST_0971), as in step 3 of module M00121.
3. 5-Aminolevulinate => Porphobilinogen. Reaction R00036 (hemB), as in step 4 of module M00121.
4. Porphobilinogen => Hydroxymethylbilane. Reaction R00084 (hemC), as in step 5 of module M00121.
5. Hydroxymethylbilane => Uroporphyrinogen III. Reaction R03165 (hemD), as in step 6 of module M00121.
6. Uroporphyrinogen III => Coproporphyrinogen III. Reaction R03197 (hemE), as in step 7 of module M00121.
7. Coproporphyrinogen III => Coproporphyrin III. Coproporphyrinogen III + 3 Oxygen <=> Coproporphyrin III + 3 Hydrogen peroxide (R04178, EC 1.3.3.15). Catalysed by protoporphyrinogen/coproporphyrinogen III oxidase: hemY.
8. Coproporphyrin III => Fe-coproporphyrin III. Fe-coproporphyrin III + 2 H+ <=> Coproporphyrin III + Fe2+ (R11329, EC 4.99.1.9). Catalysed by protoporphyrin/coproporphyrin ferrochelatase: hemH.
9. Fe-coproporphyrin III => Heme. Reaction R11522. No gene is listed for this step.

De novo pyrimidine biosynthesis, glutamine (+ PRPP) => UMP (module M00051, partly present):
1. L-Glutamine => Carbamoyl phosphate. 2 ATP + L-Glutamine + HCO3- + H2O <=> 2 ADP + Orthophosphate + L-Glutamate + Carbamoyl phosphate (R00575, EC 6.3.5.5). Catalysed by carbamoyl-phosphate synthase large subunit: carB (TST_1061); carbamoyl-phosphate synthase small subunit: carA (TST_0279).
2. Carbamoyl phosphate => N-Carbamoyl-L-aspartate. Carbamoyl phosphate + L-Aspartate <=> Orthophosphate + N-Carbamoyl-L-aspartate (R01397, EC 2.1.3.2). Catalysed by aspartate carbamoyltransferase catalytic subunit: pyrB (TST_0880).
3. N-Carbamoyl-L-aspartate => (S)-Dihydroorotate. (S)-Dihydroorotate + H2O <=> N-Carbamoyl-L-aspartate (R01993, EC 3.5.2.3). Catalysed by dihydroorotase: pyrC (TST_0278).
4. (S)-Dihydroorotate => Orotate. (S)-Dihydroorotate + NAD+ <=> Orotate + H+ + NADH (R01869, EC 1.3.1.14). Catalysed by dihydroorotate dehydrogenase (NAD+) catalytic subunit: TST_1104.
5. Orotate + 5-Phospho-alpha-D-ribose 1-diphosphate => Orotidine 5'-phosphate. Orotidine 5'-phosphate + Diphosphate <=> Orotate + 5-Phospho-alpha-D-ribose 1-diphosphate (R01870, EC 2.4.2.10). Catalysed by orotate phosphoribosyltransferase: TST_0333.
6. Orotidine 5'-phosphate => UMP. Orotidine 5'-phosphate <=> UMP + CO2 (R00965, EC 4.1.1.23). Catalysed by orotidine-5'-phosphate decarboxylase: pyrF (TST_1737).

Pimeloyl-ACP biosynthesis, BioC-BioH pathway, malonyl-ACP => pimeloyl-ACP (module M00572, partly present):
1. Malonyl-[acyl-carrier protein] => Malonyl-[acp] methyl ester. Reaction R09543. No gene is listed for this step.
2. Malonyl-[acp] methyl ester => 3-Ketoglutaryl-[acp] methyl ester. Malonyl-[acp] methyl ester + Malonyl-[acyl-carrier protein] <=> 3-Ketoglutaryl-[acp] methyl ester + CO2 + Acyl-carrier protein (R10115, EC 2.3.1.179). Catalysed by 3-oxoacyl-[acyl-carrier-protein] synthase II: TST_1325.
3. 3-Ketoglutaryl-[acp] methyl ester => 3-Hydroxyglutaryl-[acp] methyl ester. 3-Ketoglutaryl-[acp] methyl ester + NADPH + H+ <=> 3-Hydroxyglutaryl-[acp] methyl ester + NADP+ (R10116, EC 1.1.1.100). Catalysed by 3-oxoacyl-[acyl-carrier protein] reductase: TST_0723, TST_1327.
4. 3-Hydroxyglutaryl-[acp] methyl ester => Enoylglutaryl-[acp] methyl ester. 3-Hydroxyglutaryl-[acp] methyl ester <=> Enoylglutaryl-[acp] methyl ester + H2O (R10117, EC 4.2.1.59). Catalysed by 3-hydroxyacyl-[acyl-carrier-protein] dehydratase: fabZ (TST_1670).
5. Enoylglutaryl-[acp] methyl ester => Glutaryl-[acp] methyl ester. Reaction R10118. No gene is listed for this step.
6. Glutaryl-[acp] methyl ester => 3-Ketopimeloyl-[acp] methyl ester. Glutaryl-[acp] methyl ester + Malonyl-[acyl-carrier protein] <=> 3-Ketopimeloyl-[acp] methyl ester + CO2 + Acyl-carrier protein (R10119, EC 2.3.1.179). Catalysed by 3-oxoacyl-[acyl-carrier-protein] synthase II: TST_1325.
7. 3-Ketopimeloyl-[acp] methyl ester => 3-Hydroxypimeloyl-[acp] methyl ester. 3-Ketopimeloyl-[acp] methyl ester + NADPH + H+ <=> 3-Hydroxypimeloyl-[acp] methyl ester + NADP+ (R10120, EC 1.1.1.100). Catalysed by 3-oxoacyl-[acyl-carrier protein] reductase: TST_0723, TST_1327.
8. 3-Hydroxypimeloyl-[acp] methyl ester => Enoylpimeloyl-[acp] methyl ester. 3-Hydroxypimeloyl-[acp] methyl ester <=> Enoylpimeloyl-[acp] methyl ester + H2O (R10121, EC 4.2.1.59). Catalysed by 3-hydroxyacyl-[acyl-carrier-protein] dehydratase: fabZ.
9. Enoylpimeloyl-[acp] methyl ester => Pimeloyl-[acyl-carrier protein] methyl ester. Reaction R10122. No gene is listed for this step.
10. Pimeloyl-[acyl-carrier protein] methyl ester => Pimeloyl-[acyl-carrier protein]. Reaction R09725. No gene is listed for this step.

Pantothenate biosynthesis, valine/L-aspartate => pantothenate (module M00119, partly present):
1. L-Valine <=> 3-Methyl-2-oxobutanoic acid. L-Valine + 2-Oxoglutarate <=> 3-Methyl-2-oxobutanoic acid + L-Glutamate (R01214, EC 2.6.1.42). Catalysed by branched-chain amino acid aminotransferase: e2.6. (TST_1173).
2. 3-Methyl-2-oxobutanoic acid => 2-Dehydropantoate. 5,10-Methylenetetrahydrofolate + 3-Methyl-2-oxobutanoic acid + H2O <=> Tetrahydrofolate + 2-Dehydropantoate (R01226, EC 2.1.2.11). Catalysed by 3-methyl-2-oxobutanoate hydroxymethyltransferase: panB (TST_0576).
3. 2-Dehydropantoate => (R)-Pantoate. Reaction R02472. No gene is listed for this step.
4. New starting compound: L-Aspartate => beta-Alanine. L-Aspartate <=> beta-Alanine + CO2 (R00489, EC 4.1.1.11). Catalysed by aspartate 1-decarboxylase: panD (TST_0578).
5. (R)-Pantoate + beta-Alanine => Pantothenate. ATP + (R)-Pantoate + beta-Alanine <=> AMP + Diphosphate + Pantothenate (R02473, EC 6.3.2.1). Catalysed by pantoate--beta-alanine ligase: panC (TST_0577).

C1-unit interconversion, prokaryotes (module M00140, partly present):
1. Tetrahydrofolate => 5,10-Methylenetetrahydrofolate. 5,10-Methylenetetrahydrofolate + Glycine + H2O <=> Tetrahydrofolate + L-Serine (R00945, EC 2.1.2.1). Catalysed by glycine hydroxymethyltransferase: glyA (TST_0529).
2. 5,10-Methylenetetrahydrofolate <=> 5,10-Methenyltetrahydrofolate. 5,10-Methylenetetrahydrofolate + NADP+ <=> 5,10-Methenyltetrahydrofolate + NADPH (R01220, EC 1.5.1.5). Catalysed by methylenetetrahydrofolate dehydrogenase (NADP+) / methenyltetrahydrofolate cyclohydrolase: folD (TST_0704).
3. 5,10-Methenyltetrahydrofolate <=> 10-Formyltetrahydrofolate. 5,10-Methenyltetrahydrofolate + H2O <=> 10-Formyltetrahydrofolate + H+ (R01655, EC 3.5.4.9). Catalysed by methylenetetrahydrofolate dehydrogenase (NADP+) / methenyltetrahydrofolate cyclohydrolase: folD.
4. 10-Formyltetrahydrofolate => Tetrahydrofolate. Reaction R00943. No gene is listed for this step.

Further reactions:
* Precorrin 2 => Precorrin 3A. S-Adenosyl-L-methionine + Precorrin 2 <=> S-Adenosyl-L-homocysteine + Precorrin 3A + H+ (R03948, EC 2.1.1.130). Catalysed by precorrin-2/cobalt-factor-2 C20-methyltransferase: cobI-.
* Precorrin 4 => Precorrin 5. S-Adenosyl-L-methionine + Precorrin 4 <=> S-Adenosyl-L-homocysteine + Precorrin 5 (R05181, EC 2.1.1.133). Catalysed by precorrin-4/cobalt-precorrin-4 C11-methyltransferase: cobM.
* Precorrin 6Y => Precorrin 8X. 2 S-Adenosyl-L-methionine + Precorrin 6Y <=> 2 S-Adenosyl-L-homocysteine + Precorrin 8X + CO2 (R05149, EC 2.1.1.132). Catalysed by precorrin-6B C5,15-methyltransferase / cobalt-precorrin-6B C5,C15-methyltransferase: cobL.
* Hydrogenobyrinate => Hydrogenobyrinate a,c diamide. Hydrogenobyrinate + 2 L-Glutamine + 2 ATP + 2 H2O <=> Hydrogenobyrinate a,c diamide + 2 Orthophosphate + 2 L-Glutamate + 2 ADP (R05224, EC 6.3.5.9). Catalysed by cobyrinic acid a,c-diamide synthase: cobB.
* Hydrogenobyrinate a,c diamide => Cob(II)yrinate a,c diamide. Hydrogenobyrinate a,c diamide + Cobalt ion + ATP + H2O <=> Cob(II)yrinate a,c diamide + Orthophosphate + ADP + H+ (R05227, EC 6.6.1.2). Catalysed by cobaltochelatase CobN: cobN (TST_0240).
* Adenylyl-[sulfur-carrier protein] => Thiocarboxy-[sulfur-carrier protein]. [Enzyme]-S-sulfanylcysteine + Adenylyl-[sulfur-carrier protein] + Reduced acceptor <=> AMP + Thiocarboxy-[sulfur-carrier protein] + [Enzyme]-cysteine + Acceptor (R07461, EC 2.8.1.4). Catalysed by tRNA uracil 4-sulfurtransferase: thiI (TST_1188).
* Demethylmenaquinol => Menaquinol. Demethylmenaquinol + S-Adenosyl-L-methionine <=> Menaquinol + S-Adenosyl-L-homocysteine (R09736, EC 2.1.1.163). Catalysed by demethylmenaquinone methyltransferase / 2-methoxy-6-polyprenyl-1,4-benzoquinol methylase: ubiE (TST_0057).
* 4-Hydroxybenzoate + all-trans-Polyprenyl diphosphate => 4-Hydroxy-3-polyprenylbenzoate. all-trans-Polyprenyl diphosphate + 4-Hydroxybenzoate <=> 4-Hydroxy-3-polyprenylbenzoate + Diphosphate (R05000, EC 2.5.1.39). Catalysed by 4-hydroxybenzoate polyprenyltransferase: ubiA (TST_0882).
* 4-Hydroxy-3-polyprenylbenzoate => 2-Polyprenylphenol. 2-Polyprenylphenol + CO2 <=> 4-Hydroxy-3-polyprenylbenzoate (R04985, EC 4.1.1.98). Catalysed by 4-hydroxy-3-polyprenylbenzoate decarboxylase: ubiD (TST_0056); flavin prenyltransferase: ubiX (TST_0273).
* 2-Methoxy-6-all-trans-polyprenyl-1,4-benzoquinol => 5-Methoxy-2-methyl-3-(all-trans-polyprenyl)benzene-1,4-diol. S-Adenosyl-L-methionine + 2-Methoxy-6-all-trans-polyprenyl-1,4-benzoquinol <=> S-Adenosyl-L-homocysteine + 5-Methoxy-2-methyl-3-(all-trans-polyprenyl)benzene-1,4-diol (R09737, EC 2.1.1.201). Catalysed by demethylmenaquinone methyltransferase / 2-methoxy-6-polyprenyl-1,4-benzoquinol methylase: ubiE.
* 6-(Hydroxymethyl)-7,8-dihydropterin => Dihydropteroate. 6-(Hydroxymethyl)-7,8-dihydropterin + 4-Aminobenzoate <=> Dihydropteroate + H2O (R03066, EC 2.5.1.15). Catalysed by dihydropteroate synthase: folP (TST_1357).
* 6-Hydroxymethyl-7,8-dihydropterin diphosphate => Dihydropteroate. 6-Hydroxymethyl-7,8-dihydropterin diphosphate + 4-Aminobenzoate <=> Diphosphate + Dihydropteroate (R03067, EC 2.5.1.15). Catalysed by dihydropteroate synthase: folP.
* Dihydropteroate => Dihydrofolate. ATP + Dihydropteroate + L-Glutamate <=> ADP + Orthophosphate + Dihydrofolate (R02237, EC 6.3.2.12, 6.3.2.17). Catalysed by dihydrofolate synthase / folylpolyglutamate synthase: folC (TST_0574).
* D-Glucose 1-phosphate => UDP-glucose. UTP + D-Glucose 1-phosphate <=> Diphosphate + UDP-glucose (R00289, EC 2.7.7.9). Catalysed by UTP--glucose-1-phosphate uridylyltransferase: galU (TST_1136).
* UDP-glucose => UDP-glucuronate. UDP-glucose + H2O + 2 NAD+ <=> UDP-glucuronate + 2 NADH + 2 H+ (R00286, EC 1.1.1.22). Catalysed by UDPglucose 6-dehydrogenase: ugd (TST_0481).
* O-Phospho-4-hydroxy-L-threonine => 2-Amino-3-oxo-4-phosphonooxybutyrate. O-Phospho-4-hydroxy-L-threonine + NAD+ <=> 2-Amino-3-oxo-4-phosphonooxybutyrate + NADH + H+ (R05681, EC 1.1.1.262). Catalysed by 4-hydroxythreonine-4-phosphate dehydrogenase: pdxA (TST_1261).
* 2-Amino-3-oxo-4-phosphonooxybutyrate => 3-Amino-2-oxopropyl phosphate. 2-Amino-3-oxo-4-phosphonooxybutyrate <=> 3-Amino-2-oxopropyl phosphate + CO2 (R07406, EC 1.1.1.262). Catalysed by 4-hydroxythreonine-4-phosphate dehydrogenase: pdxA.
* 3-Amino-2-oxopropyl phosphate => Pyridoxine phosphate. 3-Amino-2-oxopropyl phosphate + 1-Deoxy-D-xylulose 5-phosphate <=> Pyridoxine phosphate + Orthophosphate + 2 H2O (R05838, EC 2.6.99.2). Catalysed by pyridoxine 5-phosphate synthase: pdxJ (TST_1191).
* GTP => (8S)-3',8-Cyclo-7,8-dihydroguanosine 5'-triphosphate. GTP + S-Adenosyl-L-methionine + Reduced acceptor <=> (8S)-3',8-Cyclo-7,8-dihydroguanosine 5'-triphosphate + 5'-Deoxyadenosine + L-Methionine + Acceptor (R09394, EC 4.1.99.22). Catalysed by GTP 3',8-cyclase: moaA (TST_0079).
* (8S)-3',8-Cyclo-7,8-dihydroguanosine 5'-triphosphate => Precursor Z. (8S)-3',8-Cyclo-7,8-dihydroguanosine 5'-triphosphate + H2O <=> Precursor Z + Diphosphate (R11372, EC 4.6.1.17). Catalysed by cyclic pyranopterin monophosphate synthase: moaC (TST_0081).
* Adenylated molybdopterin => Molybdoenzyme molybdenum cofactor. Adenylated molybdopterin + Molybdate <=> Molybdoenzyme molybdenum cofactor + AMP + H2O (R09735, EC 2.10.1.1). Catalysed by molybdopterin molybdotransferase: moeA (TST_0087).
* 3-Aminopropanal => beta-Alanine. 3-Aminopropanal + NAD+ + H2O <=> beta-Alanine + NADH + H+ (R00904, EC 1.2.1.3). Catalysed by aldehyde dehydrogenase (NAD+): TST_0179.
* 8-Amino-7-(carboxyamino)nonanoate => Dethiobiotin. 8-Amino-7-(carboxyamino)nonanoate + ATP <=> Dethiobiotin + ADP + Orthophosphate (R12934, EC 6.3.3.3). Catalysed by dethiobiotin synthetase: bioD.
* Fe-coproporphyrin III => Heme. Fe-coproporphyrin III + 2 S-Adenosyl-L-methionine <=> Heme + 2 CO2 + 2 5'-Deoxyadenosine + 2 L-Methionine (R12002, EC 1.3.98.6). Catalysed by AdoMet-dependent heme synthase: TST_1454.
* GTP => 7,8-Dihydroneopterin 3'-triphosphate. GTP + H2O <=> 7,8-Dihydroneopterin 3'-triphosphate + Formate (R00424, EC 3.5.4.16). Catalysed by GTP cyclohydrolase IB: TST_1339.
* 7,8-Dihydroneopterin 3'-triphosphate => 6-Pyruvoyltetrahydropterin. 7,8-Dihydroneopterin 3'-triphosphate <=> 6-Pyruvoyltetrahydropterin + Triphosphate (R04286, EC 4.2.3.12). Catalysed by 6-pyruvoyltetrahydropterin/6-carboxytetrahydropterin synthase: queD (TST_0693).
* 4-Methyl-5-(2-phosphooxyethyl)thiazole + 4-Amino-5-hydroxymethyl-2-methylpyrimidine diphosphate => Thiamin monophosphate. 4-Amino-5-hydroxymethyl-2-methylpyrimidine diphosphate + 4-Methyl-5-(2-phosphooxyethyl)thiazole <=> Diphosphate + Thiamin monophosphate (R03223, EC 2.5.1.3). Catalysed by thiamine-phosphate pyrophosphorylase: thiE; hydroxymethylpyrimidine kinase / phosphomethylpyrimidine kinase / thiamine-phosphate diphosphorylase: thiD.
* NAD+ => NADP+. ATP + NAD+ <=> ADP + NADP+ (R00104, EC 2.7.1.23). Catalysed by NAD+ kinase: ppnK (TST_1355).
* 6-Hydroxymethyl-7,8-dihydropterin diphosphate => N-[(7,8-Dihydropterin-6-yl)methyl]-4-(beta-D-ribofuranosyl)aniline 5'-phosphate. 6-Hydroxymethyl-7,8-dihydropterin diphosphate + 4-(beta-D-Ribofuranosyl)aniline 5'-phosphate <=> N-[(7,8-Dihydropterin-6-yl)methyl]-4-(beta-D-ribofuranosyl)aniline 5'-phosphate + Diphosphate (R10339, EC 2.5.1.105). Catalysed by 7,8-dihydropterin-6-yl-methyl-4-(beta-D-ribofuranosyl)aminobenzene 5'-phosphate synthase: TST_1111.
* Tetrahydrofolate <=> THF-L-glutamate. ATP + Tetrahydrofolate + L-Glutamate <=> ADP + Orthophosphate + THF-L-glutamate (R00942, EC 6.3.2.17). Catalysed by dihydrofolate synthase / folylpolyglutamate synthase: folC.
* UDP-glucuronate <=> UDP-D-galacturonate (R01385, EC 5.1.3.6). Catalysed by UDP-glucuronate 4-epimerase: TST_1543.
* 4-Amino-5-hydroxymethyl-2-methylpyrimidine => 4-Amino-2-methyl-5-(phosphooxymethyl)pyrimidine. ATP + 4-Amino-5-hydroxymethyl-2-methylpyrimidine <=> ADP + 4-Amino-2-methyl-5-(phosphooxymethyl)pyrimidine (R03471, EC 2.7.1.49). Catalysed by hydroxymethylpyrimidine kinase / phosphomethylpyrimidine kinase / thiamine-phosphate diphosphorylase: thiD.
* L-Methionine => S-Adenosyl-L-methionine. Orthophosphate + Diphosphate + S-Adenosyl-L-methionine <=> ATP + L-Methionine + H2O (R00177, EC 2.5.1.6). Catalysed by S-adenosylmethionine synthetase: TST_0974.
* Nicotinamide => Nicotinate. Nicotinamide + H2O <=> Nicotinate + Ammonia (R01268, EC 3.5.1.19). Catalysed by nicotinamidase/pyrazinamidase: pncA (TST_0684).
* Nicotinate => Nicotinate D-ribonucleotide. Nicotinate D-ribonucleotide + Diphosphate + ADP + Orthophosphate <=> Nicotinate + 5-Phospho-alpha-D-ribose 1-diphosphate + ATP + H2O + H+ (R01724, EC 6.3.4.21). Catalysed by nicotinate phosphoribosyltransferase: pncB (TST_0864).
* Cob(I)alamin => Cobamide coenzyme. ATP + Cob(I)alamin <=> Triphosphate + Cobamide coenzyme (R01492, EC 2.5.1.17). Catalysed by cob(I)alamin adenosyltransferase: TST_0288, TST_1021.
* THF-polyglutamate <=> THF-polyglutamate. ATP + THF-polyglutamate(n) + L-Glutamate <=> ADP + Orthophosphate + THF-polyglutamate(n+1) (R04241, EC 6.3.2.17). Catalysed by dihydrofolate synthase / folylpolyglutamate synthase: folC.

Other genes on the map:
* folK (TST_1784): 2-amino-4-hydroxy-6-hydroxymethyldihydropteridine diphosphokinase [K00950; EC 2.7.6.3]

Modules complete in this genome:
* Adenine ribonucleotide biosynthesis, IMP => ADP,ATP (M00049)
* Pyrimidine ribonucleotide biosynthesis, UMP => UDP/UTP,CDP/CTP (M00052)
* NAD biosynthesis, aspartate => quinolinate => NAD (M00115)
* Coenzyme A biosynthesis, pantothenate => CoA (M00120)
* Biotin biosynthesis, pimeloyl-ACP/CoA => biotin (M00123)
* Thiamine biosynthesis, archaea, AIR (+ NAD+) => TMP/TPP (M00896)
* Menaquinone biosynthesis, futalosine pathway (M00930)
